phosphatidate metabolism, as a signaling molecule in an organism or community that the file does not name
Subsystem of filtered-Reactions.tbl (DriesClose/Validation-PaRMMoSaHN), a genome-scale metabolic model of an organism or community that the file does not name. It holds 14 reactions and 1 gene.

1. ATP:1,2-diacylglycerol 3-phosphotransferase (rxn06139_c0), EC 2.7.1.107
   ATP + 1,2-Diacyl-sn-glycerol ⇌ ADP + 1,2-diacyl-sn-glycerol 3-phosphate  (cytosol)
   Genes: HFBJIN_03130

2. diacylglycerol kinase (n-C12:0) (rxn08294_c0), EC 2.7.1.107
   ATP + 1,2-Diacyl-sn-glycerol didodecanoyl → ADP + 1,2-didodecanoyl-sn-glycerol 3-phosphate  (cytosol)
   Genes: HFBJIN_03130

3. diacylglycerol kinase (n-C14:0) (rxn08295_c0), EC 2.7.1.107
   ATP + 1,2-Diacyl-sn-glycerol ditetradecanoyl → ADP + 1,2-ditetradecanoyl-sn-glycerol 3-phosphate  (cytosol)
   Genes: HFBJIN_03130

4. diacylglycerol kinase (n-C14:1) (rxn08296_c0), EC 2.7.1.107
   ATP + 1,2-Diacyl-sn-glycerol ditetradec-7-enoyl → ADP + 1,2-ditetradec-7-enoyl-sn-glycerol 3-phosphate  (cytosol)
   Genes: HFBJIN_03130

5. diacylglycerol kinase (n-C16:0) (rxn08297_c0), EC 2.7.1.107
   ATP + 1,2-Diacyl-sn-glycerol dihexadecanoyl → ADP + 1,2-dihexadecanoyl-sn-glycerol 3-phosphate  (cytosol)
   Genes: HFBJIN_03130

6. diacylglycerol kinase (n-C16:1) (rxn08298_c0), EC 2.7.1.107
   ATP + 1,2-Diacyl-sn-glycerol dihexadec-9-enoyl → ADP + 1,2-dihexadec-9-enoyl-sn-glycerol 3-phosphate  (cytosol)
   Genes: HFBJIN_03130

7. diacylglycerol kinase (n-C18:0) (rxn08299_c0), EC 2.7.1.107
   ATP + 1,2-Diacyl-sn-glycerol dioctadecanoyl → ADP + 1,2-dioctadecanoyl-sn-glycerol 3-phosphate  (cytosol)
   Genes: HFBJIN_03130

8. diacylglycerol kinase (n-C18:1) (rxn08300_c0), EC 2.7.1.107
   ATP + 1,2-Diacyl-sn-glycerol dioctadec-11-enoyl → ADP + 1,2-dioctadec-11-enoyl-sn-glycerol 3-phosphate  (cytosol)
   Genes: HFBJIN_03130

9. isoheptadecanoyl-Diacylglycerol kinase (rxn10253_c0), EC 2.7.1.107
   ATP + 1,2-Diisoheptadecanoyl-sn-glycerol → ADP + 1,2-diisoheptadecanoyl-sn-glycerol 3-phosphate  (cytosol)
   Genes: HFBJIN_03130

10. anteisoheptadecanoyl-Diacylglycerol kinase (rxn10254_c0), EC 2.7.1.107
   ATP + 1,2-Dianteisoheptadecanoyl-sn-glycerol → ADP + 1,2-dianteisoheptadecanoyl-sn-glycerol 3-phosphate  (cytosol)
   Genes: HFBJIN_03130

11. isotetradecanoyl-Diacylglycerol kinase (rxn10255_c0), EC 2.7.1.107
   ATP + 1,2-Diisotetradecanoyl-sn-glycerol → ADP + 1,2-diisotetradecanoyl-sn-glycerol 3-phosphate  (cytosol)
   Genes: HFBJIN_03130

12. isopentadecanoyl-Diacylglycerol kinase (rxn10256_c0), EC 2.7.1.107
   ATP + 1,2-Diisopentadecanoyl-sn-glycerol → ADP + 1,2-diisopentadecanoyl-sn-glycerol 3-phosphate  (cytosol)
   Genes: HFBJIN_03130

13. anteisopentadecanoyl-Diacylglycerol kinase (rxn10257_c0), EC 2.7.1.107
   ATP + 1,2-Dianteisopentadecanoyl-sn-glycerol → ADP + 1,2-dianteisopentadecanoyl-sn-glycerol 3-phosphate  (cytosol)
   Genes: HFBJIN_03130

14. isohexadecanoyl-Diacylglycerol kinase (rxn10258_c0), EC 2.7.1.107
   ATP + 1,2-Diisohexadecanoyl-sn-glycerol → ADP + 1,2-diisohexadecanoyl-sn-glycerol 3-phosphate  (cytosol)
   Genes: HFBJIN_03130